Fructose and mannose metabolism in Pseudomonas luteola
Subsystem of 47886.11 (emmamglass/ProbioticsAndWomensHealth), a genome-scale metabolic model of Pseudomonas luteola. It holds 22 reactions and 29 genes.
The model file names no subsystems; reactions are grouped by the subsystem or pathway that their identifiers have in BiGG, VMH, KEGG or MetaCyc, so a group may be only a fragment of its pathway.
The model names genes by KEGG entries, such as plul:FOB45_24710. These are probably homologs, not this organism's own genes.

1. D-Mannose 6-phosphate 1,6-phosphomutase (rxn32754_c), EC 5.4.2.8
   D-Mannose1-phosphate <-> D-mannose-6-phosphate  (cytosol)
   Genes: plul:FOB45_24710

2. D-mannose-6-phosphate aldose-ketose-isomerase (rxn32684_c), EC 5.3.1.8
   D-mannose-6-phosphate <-> 6-O-phosphonato-beta-D-fructofuranose  (cytosol)
   Genes: plul:FOB45_22285 or pfk:PFAS1_19935 or plul:FOB45_10130

3. ATP:D-fructose 6-phosphotransferase (rxn32658_c), EC 2.7.1.1, 2.7.1.4
   ATP + D-Fructose <-> ADP + H+ + 6-O-phosphonato-beta-D-fructofuranose  (cytosol)
   Genes: plul:FOB45_14755

4. Protein-N(pai)-phosphohistidine:sugar N(pai)-phosphotransferase (rxn15351_c), EC 2.7.1.69
   beta-D-Mannose + Protein N-pros-phosphohistidine <-> D-mannose-6-phosphate + Protein histidine  (cytosol)
   Genes: lpq:AF91_15385 or lzh:D1B17_12095

5. Protein-N(pai)-phosphohistidine:sugar N(pai)-phosphotransferase (rxn06348_c), EC 2.7.1.69
   D-Fructose + Protein N-pros-phosphohistidine <-> D-fructose-1-phosphate + Protein histidine  (cytosol)
   Genes: plul:FOB45_20895 or mro:MROS_0370

6. Fructose-1-Phosphate Kinase (rxn30019_c), EC 2.7.1.56
   D-fructose-1-phosphate + ATP <-> D-fructose-1,6-bisphosphate + ADP + H+  (cytosol)
   Genes: plul:FOB45_20900

7. D-Fructose 1-phosphate D-glyceraldehyde-3-phosphate-lyase (rxn38459_c), EC 4.1.2.13
   D-fructose-1-phosphate <-> Glycerone-phosphate + D-Glyceraldehyde  (cytosol)
   Genes: plul:FOB45_26555

8. Protein-N(pai)-phosphohistidine:sugar N(pai)-phosphotransferase (rxn06224_c), EC 2.7.1.69
   D-Mannitol + Protein N-pros-phosphohistidine <-> 1-O-phosphonato-D-mannitol + Protein histidine  (cytosol)
   Genes: dat:HRM2_08670

9. beta-D-Fructan fructohydrolase (rxn15088_c), EC 3.2.1.80
   Levan + H2O <-> D-Fructose  (cytosol)
   Genes: marf:CJ739_2575

10. D-Mannitol:NAD+ 2-oxidoreductase (rxn00629_c), EC 1.1.1.11, 1.1.1.124, 1.1.1.138
   D-Mannitol + NAD <-> NADH + H+ + D-Fructose  (cytosol)
   Genes: plul:FOB45_17045 or psts:E05_23030

11. D-Glucitol:NAD+ 2-oxidoreductase (rxn00634_c), EC 1.1.1.124, 1.1.1.138, 1.1.1.14
   Sorbitol + NAD <-> NADH + H+ + D-Fructose  (cytosol)
   Genes: lpav:PLANPX_5449

12. L-fucose:NAD+ 1-oxidoreductase (rxn14044_c), EC 1.1.1.122
   L-Fucose + NAD <-> L-Fucono-1,5-lactone + NADH + H+  (cytosol)
   Genes: sof:NCTC11214_00914 or bri:FDF13_08190 or plul:FOB45_19505 or svl:Strvi_6671 or plul:FOB45_19235

13. Mannose-1-Phosphate Guanylyltransferase (rxn33633_c), EC 2.7.7.13
   GTP + D-Mannose1-phosphate -> GDP-mannose + PPi  (cytosol)
   Genes: pfk:PFAS1_19935 or plul:FOB45_10130

14. GDP-D-mannose 4,6-dehydratase (rxn38114_c), EC 4.2.1.47
   GDP-mannose -> H2O + GDP-4-dehydro-D-rhamnose  (cytosol)
   Genes: bac:BamMC406_0770

15. GDP-6-deoxy-D-talose:NADP+ 4-oxidoreductase (rxn02439_c), EC 1.1.1.135
   GDP-6-deoxy-D-talose + NADP <-> GDP-4-dehydro-D-rhamnose + NADPH + H+  (cytosol)
   Genes: pbm:CL52_10710

16. GDP-6-deoxy-D-talose:NAD+ 4-oxidoreductase (rxn02437_c), EC 1.1.1.135
   GDP-6-deoxy-D-talose + NAD <-> NADH + H+ + GDP-4-dehydro-D-rhamnose  (cytosol)
   Genes: pbm:CL52_10710

17. GDP-6-deoxy-D-mannose:NADP+ 4-oxidoreductase (rxn02440_c), EC 1.1.1.187, 1.1.1.281
   GDP-D-rhamnose + NADP <-> NADPH + H+ + GDP-4-dehydro-D-rhamnose  (cytosol)
   Genes: sth:STH1372

18. GDP-6-deoxy-D-mannose:NAD+ 4-oxidoreductase (rxn02438_c), EC 1.1.1.187, 1.1.1.281
   GDP-D-rhamnose + NAD <-> NADH + H+ + GDP-4-dehydro-D-rhamnose  (cytosol)
   Genes: sth:STH1372

19. L-Fuconate hydro-lyase (rxn02617_c), EC 4.2.1.68
   L-Fuconate -> 2-Dehydro-3-deoxy-L-fuconate + H2O  (cytosol)
   Genes: plul:FOB45_19495

20. D-Allose-6-Phosphate Aldose-Ketose-Isomerase (rxn08113_c), EC 5.3.1.-
   D-Allose 6-phosphate <-> Allulose 6-phosphate  (cytosol)
   Genes: dfg:B0537_15720 or pcay:FRD00_24375

21. L-Rhamnonate hydro-lyase (rxn02676_c), EC 4.2.1.90
   L-Rhamnonate -> 2-Dehydro-3-deoxy-L-rhamnonate + H2O  (cytosol)
   Genes: por:APT59_11870

22. L-Rhamnofuranose:NAD+ 1-oxidoreductase (rxn02770_c), EC 1.1.1.173
   L-Rhamnofuranose + NAD <-> L-Rhamno-1,4-lactone + NADH + H+  (cytosol)
   Genes: pfx:A7318_11935

Genes: plul:FOB45_20900, plul:FOB45_24710, marf:CJ739_2575, sof:NCTC11214_00914, bri:FDF13_08190, plul:FOB45_19505, svl:Strvi_6671, plul:FOB45_19235, plul:FOB45_22285, pfk:PFAS1_19935, plul:FOB45_10130, lpq:AF91_15385, lzh:D1B17_12095, pbm:CL52_10710, plul:FOB45_19495, dfg:B0537_15720, pcay:FRD00_24375, plul:FOB45_17045, psts:E05_23030, por:APT59_11870, bac:BamMC406_0770, plul:FOB45_20895, mro:MROS_0370, plul:FOB45_26555, dat:HRM2_08670, sth:STH1372, pfx:A7318_11935, lpav:PLANPX_5449, plul:FOB45_14755